AGORA2 Staphylococcus aureus subsp aureus VCU006: Alanine and aspartate metabolism
Organism: Staphylococcus aureus subsp aureus VCU006
8 reactions and 8 genes.

1. L-alanine dehydrogenase, EC 1.4.1.1
   L-alanine + H2O + NAD+ -> H+ + NADH + Ammonium + Pyruvate  (cytosol)
   Genes: 904313.3.1433.peg or 904313.3.1996.peg

2. Alanine Racemase, EC 5.1.1.1
   L-alanine <-> D-alanine  (cytosol)
   Genes: 904313.3.155.peg

3. D-alanine--D-alanine ligase (EC 6.3.2.4)
   2 D-alanine + ATP -> ADP + D-Alanyl-D-alanine + H+ + phosphate  (cytosol)

4. Argininosuccinate Lyase, EC 4.3.2.1
   N(omega)-(L-Arginino)succinate <-> L-arginine + Fumarate  (cytosol)
   Genes: 904313.3.1613_26.peg or 904313.3.52_25.peg

5. Argininosuccinate Synthase, EC 6.3.4.5
   L-aspartate + ATP + L-citrulline -> AMP + N(omega)-(L-Arginino)succinate + H+ + Diphosphate  (cytosol)
   Genes: 904313.3.1614_23.peg

6. Asparagine Synthase (Glutamine-Hydrolysing), EC 6.3.5.4
   L-aspartate + ATP + L-glutamine + H2O -> AMP + L-asparagine + L-glutamate + H+ + Diphosphate  (cytosol)

7. L-Asparagine Amidohydrolase / Cyanoamino Acid Metabolism / Nitrogen Metabolism Ec:3.5.1.1 Ec:3.5.1.38
   L-asparagine + H2O -> L-aspartate + Ammonium  (cytosol)
   Genes: 904313.3.2034_15.peg

8. Aspartate Transaminase, EC 2.6.1.1
   2-Oxoglutarate + L-aspartate <-> L-glutamate + Oxaloacetate  (cytosol)
   Genes: 904313.3.1273.peg

Genes: 904313.3.1433.peg, 904313.3.1996.peg, 904313.3.155.peg, 904313.3.1613_26.peg, 904313.3.52_25.peg, 904313.3.1614_23.peg, 904313.3.1273.peg, 904313.3.2034_15.peg